A KEGG organism pathway
Organism: Bacillus sonorensis (Prokaryotes > Bacteria > Bacilli > Bacillus)
Genes are placed on KEGG's reference pathway by orthology. The organism may not use every step.

Reaction sequence 1
(1) Pyruvate => (S)-2-Acetolactate. (S)-2-Acetolactate + CO2 <=> 2 Pyruvate (R00226, EC 2.2.1.6). Catalysed by acetolactate synthase I/II/III large subunit: ilvB (S101395_00546), S101395_01528; acetolactate synthase I/III small subunit: ilvH (S101395_01529).
(2) (S)-2-Acetolactate <=> 3-Hydroxy-3-methyl-2-oxobutanoic acid (R05071, EC 1.1.1.86). Catalysed by ketol-acid reductoisomerase: ilvC (S101395_01530).
(3) 3-Hydroxy-3-methyl-2-oxobutanoic acid => (R)-2,3-Dihydroxy-3-methylbutanoate. (R)-2,3-Dihydroxy-3-methylbutanoate + NADP+ <=> 3-Hydroxy-3-methyl-2-oxobutanoic acid + NADPH + H+ (R04440, EC 1.1.1.86). Catalysed by ketol-acid reductoisomerase: ilvC.
  Alternative to steps 2-3: (S)-2-Acetolactate => (R)-2,3-Dihydroxy-3-methylbutanoate. (R)-2,3-Dihydroxy-3-methylbutanoate + NADP+ <=> (S)-2-Acetolactate + NADPH + H+ (R04439, EC 1.1.1.86). Catalysed by ketol-acid reductoisomerase: ilvC.
(4) (R)-2,3-Dihydroxy-3-methylbutanoate => 3-Methyl-2-oxobutanoic acid. (R)-2,3-Dihydroxy-3-methylbutanoate <=> 3-Methyl-2-oxobutanoic acid + H2O (R04441, EC 4.2.1.9). Catalysed by dihydroxy-acid dehydratase: ilvD (S101395_02282), S101395_03539.
(5) 3-Methyl-2-oxobutanoic acid <=> L-Valine. L-Valine + 2-Oxoglutarate <=> 3-Methyl-2-oxobutanoic acid + L-Glutamate (R01214, EC 2.6.1.42). Catalysed by branched-chain amino acid aminotransferase: S101395_00305, S101395_01527.
(6) New starting compound: 2-Oxobutanoate => (S)-2-Aceto-2-hydroxybutanoate. Pyruvate + 2-Oxobutanoate <=> (S)-2-Aceto-2-hydroxybutanoate + CO2 (R08648, EC 2.2.1.6). Catalysed by acetolactate synthase I/II/III large subunit: ilvB, S101395_01528; acetolactate synthase I/III small subunit: ilvH.
(7) (S)-2-Aceto-2-hydroxybutanoate <=> (R)-3-Hydroxy-3-methyl-2-oxopentanoate (R05069, EC 1.1.1.86). Catalysed by ketol-acid reductoisomerase: ilvC.
(8) (R)-3-Hydroxy-3-methyl-2-oxopentanoate => (R)-2,3-Dihydroxy-3-methylpentanoate. (R)-2,3-Dihydroxy-3-methylpentanoate + NADP+ <=> (R)-3-Hydroxy-3-methyl-2-oxopentanoate + NADPH + H+ (R05068, EC 1.1.1.86). Catalysed by ketol-acid reductoisomerase: ilvC.
(9) (R)-2,3-Dihydroxy-3-methylpentanoate => (S)-3-Methyl-2-oxopentanoic acid. (R)-2,3-Dihydroxy-3-methylpentanoate <=> (S)-3-Methyl-2-oxopentanoic acid + H2O (R05070, EC 4.2.1.9). Catalysed by dihydroxy-acid dehydratase: ilvD, S101395_03539.
(10) (S)-3-Methyl-2-oxopentanoic acid <=> L-Isoleucine. L-Isoleucine + 2-Oxoglutarate <=> (S)-3-Methyl-2-oxopentanoic acid + L-Glutamate (R02199, EC 2.6.1.42). Catalysed by branched-chain amino acid aminotransferase: S101395_00305, S101395_01527.

Reaction sequence 2
(1) L-Aspartate => 4-Phospho-L-aspartate. ATP + L-Aspartate <=> ADP + 4-Phospho-L-aspartate (R00480, EC 2.7.2.4). Catalysed by aspartate kinase: lysC (S101395_01503), S101395_03051, S101395_04561.
(2) 4-Phospho-L-aspartate => L-Aspartate 4-semialdehyde. L-Aspartate 4-semialdehyde + Orthophosphate + NADP+ <=> 4-Phospho-L-aspartate + NADPH + H+ (R02291, EC 1.2.1.11). Catalysed by aspartate-semialdehyde dehydrogenase: S101395_03052.
(3) L-Aspartate 4-semialdehyde => (2S,4S)-4-Hydroxy-2,3,4,5-tetrahydrodipicolinate. L-Aspartate 4-semialdehyde + Pyruvate <=> (2S,4S)-4-Hydroxy-2,3,4,5-tetrahydrodipicolinate + H2O (R10147, EC 4.3.3.7). Catalysed by 4-hydroxy-tetrahydrodipicolinate synthase: dapA (S101395_03050).
(4) (2S,4S)-4-Hydroxy-2,3,4,5-tetrahydrodipicolinate => 2,3,4,5-Tetrahydrodipicolinate. 2,3,4,5-Tetrahydrodipicolinate + NAD+ + H2O <=> (2S,4S)-4-Hydroxy-2,3,4,5-tetrahydrodipicolinate + NADH + H+ (R04198, EC 1.17.1.8). Catalysed by 4-hydroxy-tetrahydrodipicolinate reductase: dapB (S101395_02220). Alternatively: 2,3,4,5-Tetrahydrodipicolinate + NADP+ + H2O <=> (2S,4S)-4-Hydroxy-2,3,4,5-tetrahydrodipicolinate + NADPH + H+ (R04199, EC 1.17.1.8). Catalysed by 4-hydroxy-tetrahydrodipicolinate reductase: dapB.
(5) 2,3,4,5-Tetrahydrodipicolinate => N-Acetyl-L-2-amino-6-oxopimelate. 2,3,4,5-Tetrahydrodipicolinate + Acetyl-CoA + H2O <=> N-Acetyl-L-2-amino-6-oxopimelate + CoA (R04364, EC 2.3.1.89). Catalysed by tetrahydrodipicolinate N-acetyltransferase: dapH (S101395_03320).
(6) N-Acetyl-L-2-amino-6-oxopimelate => N6-Acetyl-LL-2,6-diaminoheptanedioate. N6-Acetyl-LL-2,6-diaminoheptanedioate + 2-Oxoglutarate <=> N-Acetyl-L-2-amino-6-oxopimelate + L-Glutamate (R04467, EC 2.6.1.-). Catalysed by aminotransferase: patA (S101395_03342).
(7) N6-Acetyl-LL-2,6-diaminoheptanedioate => LL-2,6-Diaminoheptanedioate. N6-Acetyl-LL-2,6-diaminoheptanedioate + H2O <=> Acetate + LL-2,6-Diaminoheptanedioate (R02733, EC 3.5.1.47). Catalysed by N-acetyldiaminopimelate deacetylase: S101395_03319.
(8) LL-2,6-Diaminoheptanedioate <=> meso-2,6-Diaminoheptanedioate (R02735, EC 5.1.1.7). Catalysed by diaminopimelate epimerase: dapF (S101395_04118).
(9) meso-2,6-Diaminoheptanedioate => L-Lysine. meso-2,6-Diaminoheptanedioate <=> L-Lysine + CO2 (R00451, EC 4.1.1.20). Catalysed by diaminopimelate decarboxylase: lysA (S101395_02125).

Reaction sequence 3 (genes listed for only part of it)
(1) L-Aspartate => 4-Phospho-L-aspartate. Reaction R00480 (lysC, S101395_03051, S101395_04561), as in step 1 of reaction sequence 2.
(2) 4-Phospho-L-aspartate => L-Aspartate 4-semialdehyde. Reaction R02291 (S101395_03052), as in step 2 of reaction sequence 2.
(3) L-Aspartate 4-semialdehyde => L-Homoserine. L-Homoserine + NAD+ <=> L-Aspartate 4-semialdehyde + NADH + H+ (R01773, EC 1.1.1.3). Catalysed by homoserine dehydrogenase: S101395_04132. Alternatively: L-Homoserine + NADP+ <=> L-Aspartate 4-semialdehyde + NADPH + H+ (R01775, EC 1.1.1.3). Catalysed by homoserine dehydrogenase: S101395_04132.
(4) L-Homoserine => O-Succinyl-L-homoserine. Succinyl-CoA + L-Homoserine <=> CoA + O-Succinyl-L-homoserine (R01777, EC 2.3.1.46). Catalysed by homoserine O-succinyltransferase/O-acetyltransferase: metA (S101395_02277).
(5) O-Succinyl-L-homoserine => L-Cystathionine. O-Succinyl-L-homoserine + L-Cysteine <=> L-Cystathionine + Succinate (R03260, EC 2.5.1.48). Catalysed by cystathionine gamma-synthase: metB (S101395_03563).
(6) From the product of step 3: L-Homoserine => O-Phospho-L-homoserine. ATP + L-Homoserine <=> ADP + O-Phospho-L-homoserine (R01771, EC 2.7.1.39). Catalysed by homoserine kinase: S101395_04130.
(7) O-Phospho-L-homoserine => L-Cystathionine. Reaction R13363. No gene is listed for this step.
(8) L-Cystathionine => L-Homocysteine. L-Cystathionine + H2O <=> L-Homocysteine + Ammonia + Pyruvate (R01286, EC 4.4.1.13). Catalysed by cysteine-S-conjugate beta-lyase: metC (S101395_03562); cysteine-S-conjugate beta-lyase: patB (S101395_04045).
(9) L-Homocysteine => L-Methionine. 5-Methyltetrahydrofolate + L-Homocysteine <=> Tetrahydrofolate + L-Methionine (R00946, EC 2.1.1.13). Catalysed by 5-methyltetrahydrofolate--homocysteine methyltransferase: metH (S101395_03650); methionine synthase / methylenetetrahydrofolate reductase (NADH): mmuM (S101395_03649). Alternatively: 5-Methyltetrahydropteroyltri-L-glutamate + L-Homocysteine <=> Tetrahydropteroyltri-L-glutamate + L-Methionine (R04405, EC 2.1.1.14). Catalysed by 5-methyltetrahydropteroyltriglutamate--homocysteine methyltransferase: metE (S101395_03433).

Reaction sequence 4
(1) 5-Phospho-alpha-D-ribose 1-diphosphate => 1-(5-Phospho-D-ribosyl)-ATP. 1-(5-Phospho-D-ribosyl)-ATP + Diphosphate <=> ATP + 5-Phospho-alpha-D-ribose 1-diphosphate (R01071, EC 2.4.2.17). Catalysed by ATP phosphoribosyltransferase: hisG (S101395_00666); ATP phosphoribosyltransferase regulatory subunit: S101395_00665.
(2) 1-(5-Phospho-D-ribosyl)-ATP => Phosphoribosyl-AMP. 1-(5-Phospho-D-ribosyl)-ATP + H2O <=> Phosphoribosyl-AMP + Diphosphate (R04035, EC 3.6.1.31). Catalysed by phosphoribosyl-AMP cyclohydrolase / phosphoribosyl-ATP pyrophosphohydrolase: S101395_00672.
(3) Phosphoribosyl-AMP => 5-(5-Phospho-D-ribosylaminoformimino)-1-(5-phosphoribosyl)-imidazole-4-carboxamide. Phosphoribosyl-AMP + H2O <=> 5-(5-Phospho-D-ribosylaminoformimino)-1-(5-phosphoribosyl)-imidazole-4-carboxamide (R04037, EC 3.5.4.19). Catalysed by phosphoribosyl-AMP cyclohydrolase / phosphoribosyl-ATP pyrophosphohydrolase: S101395_00672.
(4) 5-(5-Phospho-D-ribosylaminoformimino)-1-(5-phosphoribosyl)-imidazole-4-carboxamide <=> N-(5'-Phospho-D-1'-ribulosylformimino)-5-amino-1-(5''-phospho-D-ribosyl)-4-imidazolecarboxamide (R04640, EC 5.3.1.16). Catalysed by phosphoribosylformimino-5-aminoimidazole carboxamide ribotide isomerase: hisA (S101395_00670).
(5) N-(5'-Phospho-D-1'-ribulosylformimino)-5-amino-1-(5''-phospho-D-ribosyl)-4-imidazolecarboxamide => D-erythro-1-(Imidazol-4-yl)glycerol 3-phosphate. N-(5'-Phospho-D-1'-ribulosylformimino)-5-amino-1-(5''-phospho-D-ribosyl)-4-imidazolecarboxamide + L-Glutamine <=> D-erythro-1-(Imidazol-4-yl)glycerol 3-phosphate + 1-(5'-Phosphoribosyl)-5-amino-4-imidazolecarboxamide + L-Glutamate (R04558, EC 4.3.2.10). Catalysed by imidazole glycerol-phosphate synthase subunit HisF: hisF (S101395_00671); imidazole glycerol-phosphate synthase subunit HisH: hisH (S101395_00669).
(6) D-erythro-1-(Imidazol-4-yl)glycerol 3-phosphate => 3-(Imidazol-4-yl)-2-oxopropyl phosphate. D-erythro-1-(Imidazol-4-yl)glycerol 3-phosphate <=> 3-(Imidazol-4-yl)-2-oxopropyl phosphate + H2O (R03457, EC 4.2.1.19). Catalysed by imidazoleglycerol-phosphate dehydratase: hisB (S101395_00668).
(7) 3-(Imidazol-4-yl)-2-oxopropyl phosphate => L-Histidinol phosphate. L-Histidinol phosphate + 2-Oxoglutarate <=> 3-(Imidazol-4-yl)-2-oxopropyl phosphate + L-Glutamate (R03243, EC 2.6.1.9). Catalysed by histidinol-phosphate aminotransferase: hisC (S101395_02207).
(8) L-Histidinol phosphate => L-Histidinol. L-Histidinol phosphate + H2O <=> L-Histidinol + Orthophosphate (R03013, EC 3.1.3.15). Catalysed by histidinol-phosphatase (PHP family): S101395_01398.
(9) L-Histidinol => L-Histidinal. L-Histidinol + NAD+ <=> L-Histidinal + NADH + H+ (R03012, EC 1.1.1.23). Catalysed by histidinol dehydrogenase: hisD (S101395_00667).
(10) L-Histidinal => L-Histidine. L-Histidinal + H2O + NAD+ <=> L-Histidine + NADH + H+ (R01163, EC 1.1.1.23). Catalysed by histidinol dehydrogenase: hisD.

Reaction sequence 5
(1) Phosphoenolpyruvate + D-Erythrose 4-phosphate => 2-Dehydro-3-deoxy-D-arabino-heptonate 7-phosphate. Phosphoenolpyruvate + D-Erythrose 4-phosphate + H2O <=> 2-Dehydro-3-deoxy-D-arabino-heptonate 7-phosphate + Orthophosphate (R01826, EC 2.5.1.54). Catalysed by 3-deoxy-7-phosphoheptulonate synthase / chorismate mutase: aroG (S101395_01384).
(2) 2-Dehydro-3-deoxy-D-arabino-heptonate 7-phosphate => 3-Dehydroquinate. 2-Dehydro-3-deoxy-D-arabino-heptonate 7-phosphate <=> 3-Dehydroquinate + Orthophosphate (R03083, EC 4.2.3.4). Catalysed by 3-dehydroquinate synthase: aroB (S101395_02198).
(3) 3-Dehydroquinate => 3-Dehydroshikimate. 3-Dehydroquinate <=> 3-Dehydroshikimate + H2O (R03084, EC 4.2.1.10). Catalysed by 3-dehydroquinate dehydratase I: aroD (S101395_03899); 3-dehydroquinate dehydratase II: aroQ (S101395_01979).
(4) 3-Dehydroshikimate => Shikimate. Shikimate + NADP+ <=> 3-Dehydroshikimate + NADPH + H+ (R02413, EC 1.1.1.25). Catalysed by shikimate dehydrogenase: aroE (S101395_01774).
(5) Shikimate => Shikimate 3-phosphate. ATP + Shikimate <=> ADP + Shikimate 3-phosphate (R02412, EC 2.7.1.71). Catalysed by shikimate kinase: aro1 (S101395_04667).
(6) Shikimate 3-phosphate => 5-O-(1-Carboxyvinyl)-3-phosphoshikimate. Phosphoenolpyruvate + Shikimate 3-phosphate <=> Orthophosphate + 5-O-(1-Carboxyvinyl)-3-phosphoshikimate (R03460, EC 2.5.1.19). Catalysed by 3-phosphoshikimate 1-carboxyvinyltransferase: aroA (S101395_02209).
(7) 5-O-(1-Carboxyvinyl)-3-phosphoshikimate => Chorismate. 5-O-(1-Carboxyvinyl)-3-phosphoshikimate <=> Chorismate + Orthophosphate (R01714, EC 4.2.3.5). Catalysed by chorismate synthase: aroC (S101395_02197).

Reaction sequence 6
(1) Glycerone phosphate <=> D-Glyceraldehyde 3-phosphate. D-Glyceraldehyde 3-phosphate <=> Glycerone phosphate (R01015, EC 5.3.1.1). Catalysed by triosephosphate isomerase (TIM): tpiA (S101395_00740).
(2) D-Glyceraldehyde 3-phosphate <=> 3-Phospho-D-glyceroyl phosphate. D-Glyceraldehyde 3-phosphate + Orthophosphate + NAD+ <=> 3-Phospho-D-glyceroyl phosphate + NADH + H+ (R01061, EC 1.2.1.12, 1.2.1.59). Catalysed by glyceraldehyde 3-phosphate dehydrogenase (phosphorylating): gapA (S101395_00738); glyceraldehyde-3-phosphate dehydrogenase (NAD(P)+) (phosphorylating): S101395_01445. Alternatively: D-Glyceraldehyde 3-phosphate + Orthophosphate + NADP+ <=> 3-Phospho-D-glyceroyl phosphate + NADPH + H+ (R01063, EC 1.2.1.59). Catalysed by glyceraldehyde-3-phosphate dehydrogenase (NAD(P)+) (phosphorylating): S101395_01445.
(3) 3-Phospho-D-glyceroyl phosphate <=> 3-Phospho-D-glycerate. ATP + 3-Phospho-D-glycerate <=> ADP + 3-Phospho-D-glyceroyl phosphate (R01512, EC 2.7.2.3). Catalysed by phosphoglycerate kinase: S101395_00739.
(4) 3-Phospho-D-glycerate <=> 2-Phospho-D-glycerate. 2-Phospho-D-glycerate <=> 3-Phospho-D-glycerate (R01518, EC 5.4.2.12). Catalysed by 2,3-bisphosphoglycerate-independent phosphoglycerate mutase: gpmI (S101395_00741).
(5) 2-Phospho-D-glycerate <=> Phosphoenolpyruvate. 2-Phospho-D-glycerate <=> Phosphoenolpyruvate + H2O (R00658, EC 4.2.1.11). Catalysed by enolase 1/2/3: S101395_00742.
(6) Phosphoenolpyruvate => Pyruvate. ATP + Pyruvate <=> ADP + Phosphoenolpyruvate (R00200, EC 2.7.1.40). Catalysed by pyruvate kinase: S101395_01432.

Reaction sequence 7
(1) L-Glutamate => N-Acetyl-L-glutamate. Acetyl-CoA + L-Glutamate <=> CoA + N-Acetyl-L-glutamate (R00259, EC 2.3.1.1). Catalysed by glutamate N-acetyltransferase / amino-acid N-acetyltransferase: argJ (S101395_03635).
(2) N-Acetyl-L-glutamate => N-Acetyl-L-glutamate 5-phosphate. ATP + N-Acetyl-L-glutamate <=> ADP + N-Acetyl-L-glutamate 5-phosphate (R02649, EC 2.7.2.8). Catalysed by acetylglutamate kinase: argB (S101395_03634).
(3) N-Acetyl-L-glutamate 5-phosphate => N-Acetyl-L-glutamate 5-semialdehyde. N-Acetyl-L-glutamate 5-semialdehyde + Orthophosphate + NADP+ <=> N-Acetyl-L-glutamate 5-phosphate + NADPH + H+ (R03443, EC 1.2.1.38). Catalysed by N-acetyl-gamma-glutamyl-phosphate reductase: argC (S101395_03636).
(4) N-Acetyl-L-glutamate 5-semialdehyde => N-Acetylornithine. N-Acetylornithine + 2-Oxoglutarate <=> N-Acetyl-L-glutamate 5-semialdehyde + L-Glutamate (R02283, EC 2.6.1.11). Catalysed by acetylornithine/N-succinyldiaminopimelate aminotransferase: argD (S101395_03633).
(5) N-Acetylornithine => L-Ornithine. N-Acetylornithine + H2O <=> Acetate + L-Ornithine (R00669, EC 3.5.1.16). Catalysed by acetylornithine deacetylase: argE (S101395_02308). Alternatively: N-Acetylornithine + L-Glutamate <=> L-Ornithine + N-Acetyl-L-glutamate (R02282, EC 2.3.1.35). Catalysed by glutamate N-acetyltransferase / amino-acid N-acetyltransferase: argJ.

Reaction sequence 8
(1) L-Methionine => S-Adenosyl-L-methionine. Orthophosphate + Diphosphate + S-Adenosyl-L-methionine <=> ATP + L-Methionine + H2O (R00177, EC 2.5.1.6). Catalysed by S-adenosylmethionine synthetase: metK (S101395_01304).
(2) S-Adenosyl-L-methionine <=> S-Adenosyl-L-homocysteine (R10404, EC 2.1.1.-). Catalysed by putative AdoMet-dependent methyltransferase: yrrT (S101395_01635).
(3) S-Adenosyl-L-homocysteine => S-Ribosyl-L-homocysteine. S-Adenosyl-L-homocysteine + H2O <=> S-Ribosyl-L-homocysteine + Adenine (R00194, EC 3.2.2.9). Catalysed by adenosylhomocysteine nucleosidase: mtnN (S101395_01636).
(4) S-Ribosyl-L-homocysteine => L-Homocysteine. S-Ribosyl-L-homocysteine <=> (S)-4,5-Dihydroxypentane-2,3-dione + L-Homocysteine (R01291, EC 4.4.1.21). Catalysed by S-ribosylhomocysteine lyase: luxS (S101395_01289).
(5) L-Homocysteine => L-Cystathionine. O-Acetyl-L-serine + L-Homocysteine <=> L-Cystathionine + Acetate (R10305, EC 2.5.1.134). Catalysed by cystathionine beta-synthase (O-acetyl-L-serine): S101395_01637.
(6) L-Cystathionine => L-Cysteine. L-Cystathionine + H2O <=> L-Cysteine + Ammonia + 2-Oxobutanoate (R01001, EC 4.4.1.1). Catalysed by cystathionine gamma-lyase / homocysteine desulfhydrase: mccB (S101395_01638).

Reaction sequence 9
(1) D-Fructose 6-phosphate + D-Glyceraldehyde 3-phosphate <=> D-Erythrose 4-phosphate + D-Xylulose 5-phosphate (R01067, EC 2.2.1.1). Catalysed by transketolase: tktA (S101395_02616), S101395_04856, S101395_04857.
(2) D-Erythrose 4-phosphate + D-Fructose 6-phosphate <=> Sedoheptulose 7-phosphate + D-Glyceraldehyde 3-phosphate. Sedoheptulose 7-phosphate + D-Glyceraldehyde 3-phosphate <=> D-Erythrose 4-phosphate + D-Fructose 6-phosphate (R08575, EC 2.2.1.2). Catalysed by transaldolase: talA (S101395_00430).
(3) Sedoheptulose 7-phosphate + D-Glyceraldehyde 3-phosphate <=> D-Ribose 5-phosphate + D-Xylulose 5-phosphate (R01641, EC 2.2.1.1). Catalysed by transketolase: tktA, S101395_04856, S101395_04857.
(4) D-Xylulose 5-phosphate <=> D-Ribulose 5-phosphate. D-Ribulose 5-phosphate <=> D-Xylulose 5-phosphate (R01529, EC 5.1.3.1). Catalysed by ribulose-phosphate 3-epimerase: S101395_03152.
(5) D-Ribulose 5-phosphate <=> D-Ribose 5-phosphate. D-Ribose 5-phosphate <=> D-Ribulose 5-phosphate (R01056, EC 5.3.1.6). Catalysed by ribose 5-phosphate isomerase B: rpiB (S101395_00453).

Reaction sequence 10
(1) D-Ribulose 5-phosphate + Formaldehyde <=> D-arabino-Hex-3-ulose 6-phosphate (R05338, EC 4.1.2.43). Catalysed by 3-hexulose-6-phosphate synthase: hxlA (S101395_01722).
(2) D-arabino-Hex-3-ulose 6-phosphate <=> D-Fructose 6-phosphate (R05339, EC 5.3.1.27). Catalysed by 6-phospho-3-hexuloisomerase: hxlB (S101395_01723).
(3) D-Fructose 6-phosphate <=> D-Fructose 1,6-bisphosphate. ATP + D-Fructose 6-phosphate <=> ADP + D-Fructose 1,6-bisphosphate (R00756, EC 2.7.1.11). Catalysed by 6-phosphofructokinase 1: pfkA (S101395_01431).
(4) D-Fructose 1,6-bisphosphate <=> D-Glyceraldehyde 3-phosphate. D-Fructose 1,6-bisphosphate <=> Glycerone phosphate + D-Glyceraldehyde 3-phosphate (R01068, EC 4.1.2.13). Catalysed by fructose-bisphosphate aldolase, class II: fbaA (S101395_00429).

Reaction sequence 11
(1) 3-Phospho-D-glycerate <=> 3-Phosphonooxypyruvate. 3-Phospho-D-glycerate + NAD+ <=> 3-Phosphonooxypyruvate + NADH + H+ (R01513, EC 1.1.1.95). Catalysed by D-3-phosphoglycerate dehydrogenase / 2-oxoglutarate reductase: S101395_02161.
(2) 3-Phosphonooxypyruvate <=> O-Phospho-L-serine. O-Phospho-L-serine + 2-Oxoglutarate <=> 3-Phosphonooxypyruvate + L-Glutamate (R04173, EC 2.6.1.52). Catalysed by phosphoserine aminotransferase: serC (S101395_03751).
(3) O-Phospho-L-serine => L-Serine. O-Phospho-L-serine + H2O <=> L-Serine + Orthophosphate (R00582, EC 3.1.3.3). Catalysed by phosphoserine phosphatase: S101395_01455.

Reaction sequence 12
(1) Oxaloacetate + Acetyl-CoA => Citrate. Citrate + CoA <=> Acetyl-CoA + H2O + Oxaloacetate (R00351, EC 2.3.3.1, 2.3.3.5). Catalysed by citrate synthase: gltA (S101395_00292), S101395_03822; 2-methylcitrate synthase: S101395_01436.
(2) Citrate => Isocitrate. Citrate <=> cis-Aconitate + H2O (R01325, EC 4.2.1.3). Catalysed by aconitate hydratase A / 2-methylisocitrate dehydratase: acnA (S101395_02606). Then: Isocitrate <=> cis-Aconitate + H2O (R01900, EC 4.2.1.3). Catalysed by aconitate hydratase A / 2-methylisocitrate dehydratase: acnA. Alternatively: Citrate <=> Isocitrate (R01324, EC 4.2.1.3). Catalysed by aconitate hydratase A / 2-methylisocitrate dehydratase: acnA.
(3) Isocitrate => 2-Oxoglutarate. Isocitrate + NADP+ <=> Oxalosuccinate + NADPH + H+ (R01899, EC 1.1.1.42). Catalysed by isocitrate dehydrogenase: idh1 (S101395_01437). Then: Oxalosuccinate <=> 2-Oxoglutarate + CO2 (R00268, EC 1.1.1.42). Catalysed by isocitrate dehydrogenase: idh1. Alternatively: Isocitrate + NADP+ <=> 2-Oxoglutarate + CO2 + NADPH + H+ (R00267, EC 1.1.1.42). Catalysed by isocitrate dehydrogenase: idh1.

Reaction sequence 13
(1) L-Glutamate => L-Glutamyl 5-phosphate. ATP + L-Glutamate <=> ADP + L-Glutamyl 5-phosphate (R00239, EC 2.7.2.11). Catalysed by glutamate 5-kinase: proB (S101395_02488), S101395_03443.
(2) L-Glutamyl 5-phosphate => L-Glutamate 5-semialdehyde. L-Glutamate 5-semialdehyde + Orthophosphate + NADP+ <=> L-Glutamyl 5-phosphate + NADPH + H+ (R03313, EC 1.2.1.41). Catalysed by glutamate-5-semialdehyde dehydrogenase: proA (S101395_02489), S101395_03442.
(3) L-Glutamate 5-semialdehyde => (S)-1-Pyrroline-5-carboxylate. L-Glutamate 5-semialdehyde <=> (S)-1-Pyrroline-5-carboxylate + H2O (R03314). Non-enzymatic.
(4) (S)-1-Pyrroline-5-carboxylate => L-Proline. L-Proline + NADP+ <=> (S)-1-Pyrroline-5-carboxylate + NADPH + H+ (R01251, EC 1.5.1.2). Catalysed by pyrroline-5-carboxylate reductase: proC (S101395_02051), S101395_02487, S101395_03461.

Reaction sequence 14
(1) Carbamoyl phosphate + L-Ornithine => L-Citrulline. Carbamoyl phosphate + L-Ornithine <=> Orthophosphate + L-Citrulline (R01398, EC 2.1.3.3). Catalysed by ornithine carbamoyltransferase: argF (S101395_00229), S101395_03630.
(2) L-Citrulline + L-Aspartate => N-(L-Arginino)succinate. ATP + L-Citrulline + L-Aspartate <=> AMP + Diphosphate + N-(L-Arginino)succinate (R01954, EC 6.3.4.5). Catalysed by argininosuccinate synthase: argG (S101395_01415).
(3) N-(L-Arginino)succinate => L-Arginine + Fumarate. N-(L-Arginino)succinate <=> Fumarate + L-Arginine (R01086, EC 4.3.2.1). Catalysed by argininosuccinate lyase: argH (S101395_01416).

Reaction sequence 15
(1) L-Serine => O-Acetyl-L-serine. L-Serine + Acetyl-CoA <=> O-Acetyl-L-serine + CoA (R00586, EC 2.3.1.30). Catalysed by serine O-acetyltransferase: cysE (S101395_00126), S101395_03825.
(2) O-Acetyl-L-serine + Hydrogen sulfide => L-Cysteine. O-Acetyl-L-serine + Hydrogen sulfide <=> L-Cysteine + Acetate (R00897, EC 2.5.1.47). Catalysed by cysteine synthase: cysK (S101395_00090), S101395_01363.

Reaction sequence 16 (genes listed for only part of it)
(1) L-Aspartate => 4-Phospho-L-aspartate. Reaction R00480 (lysC, S101395_03051, S101395_04561), as in step 1 of reaction sequence 2.
(2) 4-Phospho-L-aspartate => L-Aspartate 4-semialdehyde. Reaction R02291 (S101395_03052), as in step 2 of reaction sequence 2.
(3) L-Aspartate 4-semialdehyde => (2S,4S)-4-Hydroxy-2,3,4,5-tetrahydrodipicolinate. Reaction R10147 (dapA), as in step 3 of reaction sequence 2.
(4) (2S,4S)-4-Hydroxy-2,3,4,5-tetrahydrodipicolinate => 2,3,4,5-Tetrahydrodipicolinate. Reaction R04198 (dapB), as in step 4 of reaction sequence 2. Alternatively: Reaction R04199 (dapB), as in step 4 of reaction sequence 2.
(5) 2,3,4,5-Tetrahydrodipicolinate => N-Succinyl-2-L-amino-6-oxoheptanedioate. Reaction R04365. No gene is listed for this step.
(6) N-Succinyl-2-L-amino-6-oxoheptanedioate => N-Succinyl-LL-2,6-diaminoheptanedioate. N-Succinyl-LL-2,6-diaminoheptanedioate + 2-Oxoglutarate <=> N-Succinyl-2-L-amino-6-oxoheptanedioate + L-Glutamate (R04475, EC 2.6.1.17). Catalysed by acetylornithine/N-succinyldiaminopimelate aminotransferase: argD.
(7) N-Succinyl-LL-2,6-diaminoheptanedioate => LL-2,6-Diaminoheptanedioate. N-Succinyl-LL-2,6-diaminoheptanedioate + H2O <=> Succinate + LL-2,6-Diaminoheptanedioate (R02734, EC 3.5.1.18). Catalysed by succinyl-diaminopimelate desuccinylase: dapE (S101395_01362).
(8) LL-2,6-Diaminoheptanedioate => meso-2,6-Diaminoheptanedioate. Reaction R02735 (dapF), as in step 8 of reaction sequence 2.
(9) meso-2,6-Diaminoheptanedioate => L-Lysine. Reaction R00451 (lysA), as in step 9 of reaction sequence 2.

Reaction sequence 17
(1) Chorismate => Anthranilate. Chorismate + Ammonia <=> Anthranilate + Pyruvate + H2O (R00985, EC 4.1.3.27). Catalysed by anthranilate synthase component I: trpE (S101395_02201). Alternatively: Chorismate + L-Glutamine <=> Anthranilate + Pyruvate + L-Glutamate (R00986, EC 4.1.3.27). Catalysed by anthranilate synthase component I: trpE.
(2) Anthranilate => N-(5-Phospho-D-ribosyl)anthranilate. N-(5-Phospho-D-ribosyl)anthranilate + Diphosphate <=> Anthranilate + 5-Phospho-alpha-D-ribose 1-diphosphate (R01073, EC 2.4.2.18). Catalysed by anthranilate phosphoribosyltransferase: trpD (S101395_02202), S101395_04159.
(3) N-(5-Phospho-D-ribosyl)anthranilate <=> 1-(2-Carboxyphenylamino)-1-deoxy-D-ribulose 5-phosphate (R03509, EC 5.3.1.24). Catalysed by phosphoribosylanthranilate isomerase: trpF (S101395_02204).
(4) 1-(2-Carboxyphenylamino)-1-deoxy-D-ribulose 5-phosphate => Indoleglycerol phosphate. 1-(2-Carboxyphenylamino)-1-deoxy-D-ribulose 5-phosphate <=> Indoleglycerol phosphate + CO2 + H2O (R03508, EC 4.1.1.48). Catalysed by indole-3-glycerol phosphate synthase: trpC (S101395_02203).
(5) Indoleglycerol phosphate => L-Tryptophan. L-Serine + Indoleglycerol phosphate <=> L-Tryptophan + D-Glyceraldehyde 3-phosphate + H2O (R02722, EC 4.2.1.20). Catalysed by tryptophan synthase alpha chain: trpA (S101395_01747), S101395_02206; tryptophan synthase beta chain: trpB (S101395_01746), S101395_02205.

Reaction sequence 18
(1) Chorismate <=> Prephenate (R01715, EC 5.4.99.5). Catalysed by chorismate mutase: aroH (S101395_02199); chorismate mutase: pheB (S101395_01571); 3-deoxy-7-phosphoheptulonate synthase / chorismate mutase: aroG.
(2) Prephenate => Phenylpyruvate. Prephenate <=> Phenylpyruvate + H2O + CO2 (R01373, EC 4.2.1.51). Catalysed by prephenate dehydratase: S101395_01572.
(3) Phenylpyruvate => L-Phenylalanine. L-Phenylalanine + 2-Oxoglutarate <=> Phenylpyruvate + L-Glutamate (R00694, EC 2.6.1.1, 2.6.1.9). Catalysed by aspartate aminotransferase: aspB (S101395_02232); histidinol-phosphate aminotransferase: hisC.

Reaction sequence 19
(1) Chorismate => Prephenate. Reaction R01715 (aroH, pheB, aroG), as in step 1 of reaction sequence 18.
(2) Prephenate => 3-(4-Hydroxyphenyl)pyruvate. Prephenate + NAD+ <=> 3-(4-Hydroxyphenyl)pyruvate + CO2 + NADH + H+ (R01728, EC 1.3.1.12). Catalysed by prephenate dehydrogenase: S101395_02208.
(3) 3-(4-Hydroxyphenyl)pyruvate => L-Tyrosine. L-Tyrosine + 2-Oxoglutarate <=> 3-(4-Hydroxyphenyl)pyruvate + L-Glutamate (R00734, EC 2.6.1.1, 2.6.1.9). Catalysed by aspartate aminotransferase: aspB; histidinol-phosphate aminotransferase: hisC.

Reaction sequence 20 (genes listed for only part of it)
(1) Pyruvate => (R)-2-Methylmalate. Reaction R07399. No gene is listed for this step.
(2) (R)-2-Methylmalate => 2-Methylmaleate. (R)-2-Methylmalate <=> 2-Methylmaleate + H2O (R03896, EC 4.2.1.35). Catalysed by 3-isopropylmalate/(R)-2-methylmalate dehydratase large subunit: leuC (S101395_01533); 3-isopropylmalate/(R)-2-methylmalate dehydratase small subunit: leuD (S101395_01534).
(3) 2-Methylmaleate => D-erythro-3-Methylmalate. 2-Methylmaleate + H2O <=> D-erythro-3-Methylmalate (R03898, EC 4.2.1.35). Catalysed by 3-isopropylmalate/(R)-2-methylmalate dehydratase large subunit: leuC; 3-isopropylmalate/(R)-2-methylmalate dehydratase small subunit: leuD.
(4) D-erythro-3-Methylmalate => 2-Oxobutanoate. 2-Oxobutanoate + CO2 + NADH + H+ <=> D-erythro-3-Methylmalate + NAD+ (R00994, EC 1.1.1.85). Catalysed by 3-isopropylmalate dehydrogenase: leuB (S101395_01532).

Further reactions
  N-Acetyl-L-citrulline => L-Citrulline. N-Acetyl-L-citrulline + H2O <=> Acetate + L-Citrulline (R09107, EC 3.5.1.16). Catalysed by acetylornithine deacetylase: argE.
  L-Threonine => 2-Oxobutanoate. L-Threonine <=> 2-Oxobutanoate + Ammonia (R00996, EC 4.3.1.19). Catalysed by threonine dehydratase: ilvA (S101395_02291).
  L-Arginine => L-Ornithine + Urea. L-Arginine + H2O <=> L-Ornithine + Urea (R00551, EC 3.5.3.1). Catalysed by arginase: rocF (S101395_04423), S101395_04607, S101395_04866.
  O-Phospho-L-homoserine => L-Threonine. O-Phospho-L-homoserine + H2O <=> L-Threonine + Orthophosphate (R01466, EC 4.2.3.1). Catalysed by threonine synthase: thrC (S101395_04131), S101395_04419.
  L-Arogenate => L-Phenylalanine. L-Arogenate <=> L-Phenylalanine + H2O + CO2 (R00691, EC 4.2.1.51). Catalysed by prephenate dehydratase: S101395_01572.
  D-Ribose 5-phosphate => 5-Phospho-alpha-D-ribose 1-diphosphate. ATP + D-Ribose 5-phosphate <=> AMP + 5-Phospho-alpha-D-ribose 1-diphosphate (R01049, EC 2.7.6.1). Catalysed by ribose-phosphate pyrophosphokinase: prpS (S101395_00065).
  L-Aspartate 4-semialdehyde => L-2,4-Diaminobutanoate. L-Glutamate + L-Aspartate 4-semialdehyde <=> 2-Oxoglutarate + L-2,4-Diaminobutanoate (R06977, EC 2.6.1.76). Catalysed by diaminobutyrate-2-oxoglutarate transaminase: ectB (S101395_03656).
  Pyruvate => Oxaloacetate. ATP + Pyruvate + HCO3- <=> ADP + Orthophosphate + Oxaloacetate (R00344, EC 6.4.1.1). Catalysed by pyruvate carboxylase: S101395_03253.
  3-Methyl-2-oxobutanoic acid => alpha-Isopropylmalate. alpha-Isopropylmalate + CoA <=> Acetyl-CoA + 3-Methyl-2-oxobutanoic acid + H2O (R01213, EC 2.3.3.13). Catalysed by 2-isopropylmalate synthase: leuA (S101395_01531).
  alpha-Isopropylmalate => (2R,3S)-3-Isopropylmalate. (2R,3S)-3-Isopropylmalate <=> alpha-Isopropylmalate (R10170, EC 4.2.1.33). Catalysed by 3-isopropylmalate/(R)-2-methylmalate dehydratase large subunit: leuC; 3-isopropylmalate/(R)-2-methylmalate dehydratase small subunit: leuD.
  (2R,3S)-3-Isopropylmalate => 4-Methyl-2-oxopentanoate. (2R,3S)-3-Isopropylmalate + NAD+ <=> 4-Methyl-2-oxopentanoate + CO2 + NADH + H+ (R10052, EC 1.1.1.85). Catalysed by 3-isopropylmalate dehydrogenase: leuB.
  L-Aspartate <=> Oxaloacetate. L-Aspartate + 2-Oxoglutarate <=> Oxaloacetate + L-Glutamate (R00355, EC 2.6.1.1). Catalysed by aspartate aminotransferase: aspB.
  L-Aspartate => L-Asparagine. ATP + L-Aspartate + L-Glutamine + H2O <=> AMP + Diphosphate + L-Asparagine + L-Glutamate (R00578, EC 6.3.5.4). Catalysed by asparagine synthase (glutamine-hydrolysing): asnB (S101395_01305), S101395_03664, S101395_04172.
  L-Glutamate => L-Glutamine. ATP + L-Glutamate + Ammonia <=> ADP + Orthophosphate + L-Glutamine (R00253, EC 6.3.1.2). Catalysed by glutamine synthetase: glnA (S101395_02720).
  L-Glutamine => L-Glutamate. 2 L-Glutamate + NADP+ <=> L-Glutamine + 2-Oxoglutarate + NADPH + H+ (R00114, EC 1.4.1.13). Catalysed by glutamate synthase (NADPH) large chain: gltB (S101395_02473); glutamate synthase (NADPH) small chain: gltD (S101395_02474).
  Glycine <=> L-Serine. 5,10-Methylenetetrahydrofolate + Glycine + H2O <=> Tetrahydrofolate + L-Serine (R00945, EC 2.1.2.1). Catalysed by glycine hydroxymethyltransferase: glyA (S101395_00455).
  L-Serine => Pyruvate. L-Serine <=> Pyruvate + Ammonia (R00220, EC 4.3.1.17, 4.3.1.19). Catalysed by L-serine dehydratase: sdaA (S101395_03146), S101395_03147; threonine dehydratase: ilvA.
  (S)-1-Pyrroline-5-carboxylate => L-Proline. L-Proline + NAD+ <=> (S)-1-Pyrroline-5-carboxylate + NADH + H+ (R01248, EC 1.5.1.2). Catalysed by pyrroline-5-carboxylate reductase: proC, S101395_02487, S101395_03461.
  O-Phospho-L-serine => L-Cysteine. O-Phospho-L-serine + Hydrogen sulfide <=> L-Cysteine + Orthophosphate (R07274, EC 2.5.1.47). Catalysed by cysteine synthase: cysK, S101395_01363.
  L-Histidinol => L-Histidine. L-Histidinol + 2 NAD+ + H2O <=> L-Histidine + 2 NADH + 2 H+ (R01158, EC 1.1.1.23). Catalysed by histidinol dehydrogenase: hisD.
  L-Leucine <=> 4-Methyl-2-oxopentanoate. L-Leucine + 2-Oxoglutarate <=> 4-Methyl-2-oxopentanoate + L-Glutamate (R01090, EC 2.6.1.42). Catalysed by branched-chain amino acid aminotransferase: S101395_00305, S101395_01527.

The pathway described above: Biosynthesis of amino acids - Bacillus sonorensis
KEGG pathway bson01230
Class: Pathway map

This map presents a modular architecture of the biosynthesis pathways of twenty amino acids, which may be viewed as consisting of the core part and its extensions. The core part is the KEGG module for conversion of three-carbon compounds from glyceraldehyde-3P to pyruvate, together with the pathways around serine and glycine. This KEGG module is the most conserved one in the KEGG MODULE database and is found in almost all the completely sequenced genomes. The extensions are the pathways containing the reaction modules RM001, RM033, RM032, and RM002 for biosynthesis of branched-chain amino acids (left) and basic amino acids (bottom), and the pathways for biosynthesis of histidine and aromatic amino acids (top right). It is interesting to note that the so-called essential amino acids that cannot be synthesized in human and other organisms generally appear in these extensions. Furthermore, the bottom extension of basic amino acids appears to be most divergent containing multiple pathways for lysine biosynthesis and multiple gene sets for arginine biosynthesis.

Modules complete in this genome
  Valine/isoleucine biosynthesis, pyruvate => valine / 2-oxobutanoate => isoleucine (M00019)
  Serine biosynthesis, glycerate-3P => serine (M00020)
  Cysteine biosynthesis, serine => cysteine (M00021)
  Shikimate pathway, phosphoenolpyruvate + erythrose-4P => chorismate (M00022)
  Histidine biosynthesis, PRPP => histidine (M00026)
  Ornithine biosynthesis, glutamate => ornithine (M00028)
  Formaldehyde assimilation, ribulose monophosphate pathway (M00345)
  Citrate cycle, first carbon oxidation, oxaloacetate => 2-oxoglutarate (M00010)
  Glycolysis, core module involving three-carbon compounds (M00002)
  PRPP biosynthesis, ribose-5P => PRPP (M00005)
  Lysine biosynthesis, acetyl-DAP pathway, aspartate => lysine (M00525)
  Pentose phosphate pathway, non-oxidative phase, fructose-6P => ribose-5P (M00007)
  Proline biosynthesis, glutamate => proline (M00015)
  Methionine biosynthesis, aspartate => homoserine => methionine (M00017)
  Threonine biosynthesis, aspartate => homoserine => threonine (M00018)
  Isoleucine biosynthesis, threonine => 2-oxobutanoate => isoleucine (M00570)
  Leucine biosynthesis, 2-oxoisovalerate => 2-oxoisocaproate (M00432)
  Cysteine biosynthesis, methionine => cysteine (M00609)
  Arginine biosynthesis, ornithine => arginine (M00844)
